Lactobacillus brevis strain G430 (Tjmoutinho/Lactobacillus): Fatty acid elongation
Organism: Levilactobacillus brevis
13 reactions and 2 genes.
The model file names no subsystems; reactions are grouped by the subsystem or pathway that their identifiers have in BiGG, VMH, KEGG or MetaCyc, so a group may be only a fragment of its pathway.

reaction | equation | compartment | EC | gene rule | PMID
(S)-3-Hydroxyhexadecanoyl-CoA:NAD+ oxidoreductase | NAD + (S)-3-Hydroxyhexadecanoyl-CoA ⇌ NADH + H+ + 3-Oxopalmitoyl-CoA | cytosol | 1.1.1.211, 1.1.1.35 | 1580_._129_._peg_._470 or 1580_._129_._peg_._470 | -
myristoyl-CoA:acetylCoA C-myristoyltransferase | Acetyl-CoA + Myristoyl-CoA ⇌ CoA + 3-Oxopalmitoyl-CoA | cytosol | 2.3.1.155, 2.3.1.16 | 1580_._129_._peg_._2403 | -
Hexanoyl-CoA:acetyl-CoA C-acyltransferase | Acetyl-CoA + Hexanoyl-CoA ⇌ CoA + 3-Oxooctanoyl-CoA | cytosol | 2.3.1.16 | 1580_._129_._peg_._2403 | -
(S)-Hydroxyoctanoyl-CoA:NAD+ oxidoreductase | NAD + (S)-Hydroxyoctanoyl-CoA ⇌ NADH + H+ + 3-Oxooctanoyl-CoA | cytosol | 1.1.1.211, 1.1.1.35 | 1580_._129_._peg_._470 or 1580_._129_._peg_._470 | -
(S)-3-Hydroxytetradecanoyl-CoA:NAD+ oxidoreductase | NAD + (S)-3-Hydroxytetradecanoyl-CoA ⇌ NADH + H+ + 3-Oxotetradecanoyl-CoA | cytosol | 1.1.1.211, 1.1.1.35 | 1580_._129_._peg_._470 or 1580_._129_._peg_._470 | -
Lauroyl-CoA:acetyl-CoA C-acyltransferase | Acetyl-CoA + Lauroyl-CoA ⇌ CoA + 3-Oxotetradecanoyl-CoA | cytosol | 2.3.1.16 | 1580_._129_._peg_._2403 | -
(S)-Hydroxydecanoyl-CoA:NAD+ oxidoreductase | NAD + (S)-Hydroxydecanoyl-CoA ⇌ NADH + H+ + 3-Oxodecanoyl-CoA | cytosol | 1.1.1.211, 1.1.1.35 | 1580_._129_._peg_._470 or 1580_._129_._peg_._470 | -
Octanoyl-CoA:acetyl-CoA C-acyltransferase | Acetyl-CoA + Octanoyl-CoA ⇌ CoA + 3-Oxodecanoyl-CoA | cytosol | 2.3.1.16 | 1580_._129_._peg_._2403 | -
Decanoyl-CoA:acetyl-CoA C-acyltransferase | Acetyl-CoA + Decanoyl-CoA ⇌ CoA + 3-Oxododecanoyl-CoA | cytosol | 2.3.1.16 | 1580_._129_._peg_._2403 | -
(S)-3-Hydroxydodecanoyl-CoA:NAD+ oxidoreductase | NAD + (S)-3-Hydroxydodecanoyl-CoA ⇌ NADH + H+ + 3-Oxododecanoyl-CoA | cytosol | 1.1.1.211, 1.1.1.35 | 1580_._129_._peg_._470 or 1580_._129_._peg_._470 | -
(3S)-3-Hydroxyacyl-CoA:NAD+ oxidoreductase | NAD + (S)-3-Hydroxyacyl-CoA ⇌ NADH + H+ + 3-Oxoacyl-CoA | cytosol | 1.1.1.-, 1.1.1.211, 1.1.1.35 | 1580_._129_._peg_._470 | -
(S)-Hydroxyhexanoyl-CoA:NAD+ oxidoreductase | NAD + (S)-Hydroxyhexanoyl-CoA ⇌ NADH + H+ + 3-Oxohexanoyl-CoA | cytosol | 1.1.1.211, 1.1.1.35 | 1580_._129_._peg_._470 or 1580_._129_._peg_._470 | -
butanoyl-CoA:acetyl-CoA C-butanoyltransferase | Acetyl-CoA + Butyryl-CoA ⇌ CoA + 3-Oxohexanoyl-CoA | cytosol | 2.3.1.16, 2.3.1.9 | 1580_._129_._peg_._2403 or 1580_._129_._peg_._2403 | -

Genes: 1580_._129_._peg_._470, 1580_._129_._peg_._2403